Path2Models BMID000000141390: genome-scale metabolic model of Shigella boydii serotype 4 (strain Sb227)
Generated automatically from KEGG and MetaCyc with the SuBliMinaL Toolbox for the Path2Models project (PMID 24180668). The file also holds 2096 placeholder transport steps without genes, one for each metabolite, which are not listed.

The model has 2205 reactions, 4127 metabolites and 1788 genes. Metabolites by compartment: intracellular 2047, extracellular 2047, biomass 33.
The model assigns no subsystems; reactions are grouped by the KEGG pathway of their KEGG reaction, so a group may be only a fragment of its pathway. Arrows are two-way because the pipeline did not curate directions.

Subsystems (reactions, genes):
- Reactions with no subsystem: 913, 631
- Purine metabolism: 106, 137
- Pyrimidine metabolism: 85, 83
- Arginine and proline metabolism: 54, 74
- Amino sugar and nucleotide sugar metabolism: 46, 69
- Glycolysis / Gluconeogenesis: 45, 86
- Fatty acid biosynthesis: 44, 13
- Pyruvate metabolism: 40, 85
- Cysteine and methionine metabolism: 40, 46
- Glyoxylate and dicarboxylate metabolism: 35, 55
- Fructose and mannose metabolism: 34, 63
- Pentose phosphate pathway: 33, 58
- Glycine, serine and threonine metabolism: 32, 61
- Porphyrin and chlorophyll metabolism: 32, 37
- Alanine, aspartate and glutamate metabolism: 31, 58
- Methane metabolism: 30, 73
- Glycerophospholipid metabolism: 30, 45
- Phenylalanine, tyrosine and tryptophan biosynthesis: 30, 40
- Ubiquinone and other terpenoid-quinone biosynthesis: 29, 36
- Folate biosynthesis: 29, 30
- Carbon fixation pathways in prokaryotes: 28, 69
- Starch and sucrose metabolism: 27, 32
- Fatty acid degradation: 27, 14
- Galactose metabolism: 26, 27
- Citrate cycle (TCA cycle): 25, 48
- Pentose and glucuronate interconversions: 25, 32
- One carbon pool by folate: 25, 24
- Valine, leucine and isoleucine biosynthesis: 24, 33
- Nicotinate and nicotinamide metabolism: 24, 34
- Pantothenate and CoA biosynthesis: 23, 46
- Aminoacyl-tRNA biosynthesis: 23, 49
- Glutathione metabolism: 22, 28
- Butanoate metabolism: 22, 45
- Lipopolysaccharide biosynthesis: 21, 29
- Carbon fixation in photosynthetic organisms: 20, 43
- Nitrogen metabolism: 20, 32
- Fatty acid elongation: 19, 11
- Phenylalanine metabolism: 19, 24
- Biotin metabolism: 19, 18
- Tyrosine metabolism: 18, 23
- Vitamin B6 metabolism: 18, 15
- Valine, leucine and isoleucine degradation: 17, 13
- Terpenoid backbone biosynthesis: 16, 27
- Lysine biosynthesis: 16, 24
- Ascorbate and aldarate metabolism: 15, 21
- Sulfur metabolism: 15, 26
- Propanoate metabolism: 14, 24
- Peptidoglycan biosynthesis: 14, 23
- Selenocompound metabolism: 14, 22
- Thiamine metabolism: 13, 15
- Riboflavin metabolism: 13, 19
- Benzoate degradation: 12, 11
- Glycerolipid metabolism: 12, 21
- Biosynthesis of unsaturated fatty acids: 10, 13
- Tryptophan metabolism: 10, 9
- Cyanoamino acid metabolism: 10, 15
- Histidine metabolism: 10, 16
- Lysine degradation: 9, 10
- beta-Alanine metabolism: 9, 11
- alpha-Linolenic acid metabolism: 9, 7
- Taurine and hypotaurine metabolism: 8, 16
- Streptomycin biosynthesis: 8, 16
- D-Glutamine and D-glutamate metabolism: 7, 19
- Chlorocyclohexane and chlorobenzene degradation: 7, 2
- Inositol phosphate metabolism: 6, 5
- Aminobenzoate degradation: 6, 8
- Dioxin degradation: 6, 5
- Phosphonate and phosphinate metabolism: 6, 9
- Lipoic acid metabolism: 6, 4
- Steroid degradation: 6, 0
- C5-Branched dibasic acid metabolism: 5, 17
- Geraniol degradation: 4, 3
- Xylene degradation: 4, 5
- Polyketide sugar unit biosynthesis: 4, 12
- Ether lipid metabolism: 4, 1
- Arachidonic acid metabolism: 4, 4
- Toluene degradation: 4, 3
- Chloroalkane and chloroalkene degradation: 4, 3
- Nitrotoluene degradation: 4, 6
- Phenylpropanoid biosynthesis: 4, 2
- Biosynthesis of siderophore group nonribosomal peptides: 3, 8
- Glucosinolate biosynthesis: 3, 4
- Butirosin and neomycin biosynthesis: 3, 5
- Styrene degradation: 3, 4
- Penicillin and cephalosporin biosynthesis: 2, 2
- Novobiocin biosynthesis: 2, 7
- Isoquinoline alkaloid biosynthesis: 2, 5
- Tropane, piperidine and pyridine alkaloid biosynthesis: 2, 5
- Fluorobenzoate degradation: 2, 1
- D-Alanine metabolism: 2, 6
- Naphthalene degradation: 2, 2
- Ethylbenzene degradation: 2, 3
- Limonene and pinene degradation: 2, 1
- Caprolactam degradation: 2, 2
- Synthesis and degradation of ketone bodies: 1, 1
- Benzoxazinoid biosynthesis: 1, 3
- Biosynthesis of vancomycin group antibiotics: 1, 4
- Tetracycline biosynthesis: 1, 4
- Aflatoxin biosynthesis: 1, 4
- Biosynthesis of type II polyketide products: 1, 2
- Linoleic acid metabolism: 1, 1
- Zeatin biosynthesis: 1, 1
- Biosynthesis of ansamycins: 1, 1
- Bisphenol degradation: 1, 1
- Retinol metabolism: 1, 1
- Primary bile acid biosynthesis: 1, 0

Biomass reaction BIOMASS_REACTION: glycine + L-tyrosine zwitterion + L-aspartate(1-) + L-lysinium(1+) + L-threonine zwitterion + L-isoleucine zwitterion + L-leucine zwitterion + L-valine zwitterion + L-argininium(1+) + L-asparagine zwitterion + glutamate(1-) + L-glutamine zwitterion + L-proline + L-histidine zwitterion + L-alanine zwitterion + L-serine + L-cysteine zwitterion + L-methionine zwitterion + L-phenylalanine + L-tryptophan zwitterion + AMP + GMP(3-) + CMP + UMP(2-) + dAMP + dGMP(2-) + dCMP(2-) + dTMP + glycogen + ATP => ADP + phosphate + biomass